Reduced_model_CF_ZeLa_P4_Bio145 (LewisLabUCSD/iCHO3K): TRANSPORT, LYSOSOMAL
Organism: an organism or community that the file does not name
58 reactions and 36 genes.

1. 7-glutamyl-10FTHF transport, lysosomal
   10-formyltetrahydrofolate-[glu](7) [cytosol] -> 10-formyltetrahydrofolate-[glu](7) [lysosome]

2. 10-Formyltetrahydrofolate lysosomal transport via diffusion
   10-formyltetrahydrofolate [cytosol] <-> 10-formyltetrahydrofolate [lysosome]

3. 7-glutamyl-DHF transport, lysosomal
   heptaglutamyl folate (dhf) [cytosol] -> heptaglutamyl folate (dhf) [lysosome]

4. 7-glutamyl-THF transport, lysosomal
   heptaglutamyl folate (thf) [cytosol] -> heptaglutamyl folate (thf) [lysosome]

5. N-acetyl-galactosamine lysosomal efflux
   n-acetyl-d-galactosamine [lysosome] -> n-acetyl-d-galactosamine [cytosol]

6. N-acetyl-glucosamine lysosomal efflux
   n-acetyl-d-glucosamine [lysosome] <-> n-acetyl-d-glucosamine [cytosol]

7. N-acetylneuraminate transport into lysososme
   proton [cytosol] + n-acetylneuraminate [cytosol] <-> proton [lysosome] + n-acetylneuraminate [lysosome]
   Genes: Slc17a5

8. adenosine facilated transport from lysosome
   adenosine [lysosome] <-> adenosine [cytosol]
   Genes: Slc29a3

9. V-type ATPase, H+ transporting, lysosomal, EC 3.6.3.14
   atp c10h12n5o13p3 [cytosol] + 3 proton [cytosol] + h2o [cytosol] -> phosphate [cytosol] + adp c10h12n5o10p2 [cytosol] + 4 proton [lysosome]
   Genes: ((Atp6v0a4 and Atp6v0b and Atp6v0c and Atp6v0e1 and Atp6v0d2) or (Atp6v0a4 and Atp6v0b and Atp6v0c and Atp6v0e1 and Atp6v0d1) or (Atp6v0b and Atp6v0c and Atp6v0e1 and Atp6v0a1 and Atp6v0d2) or (Atp6v0b and Atp6v0c and Atp6v0e1 and Atp6v0a1 and Atp6v0d1) or (Atp6v0b and Atp6v0c and Atp6v0e1 and Atp6v0a4 and Atp6v0d2) or (Atp6v0b and Atp6v0c and Atp6v0e1 and Tcirg1 and Atp6v0d1) or (Atp6v0b and Atp6v0c and Atp6v0e1 and Atp6v0d2 and Atp6v0a4) or (Atp6v0b and Atp6v0c and Atp6v0e1 and Atp6v0d1 and Atp6v0a2) or (Atp6v0b and Atp6v0c and Atp6v0e1 and Tcirg1 and Atp6v0d2) or (Atp6v0b and Atp6v0c and Atp6v0e1 and Atp6v0a4 and Atp6v0d1) or (Atp6v0b and Atp6v0c and Atp6v0e1 and Atp6v0d2 and Atp6v0a2) or (Atp6v0b and Atp6v0c and Atp6v0e1 and Atp6v0d1 and Atp6v0a4) or (Atp6v0b and Atp6v0c and Atp6v0e1 and Tcirg1 and Atp6v0d2) or (Atp6v0b and Atp6v0c and Atp6v0e1 and Tcirg1 and Atp6v0d1)) and ((Atp6v1d and Atp6v1f and Atp6v1e1 and Atp6v1c2 and Atp6v1a and Atp6v1h and Atp6v1g1 and Atp6v1b2) or (Atp6v1d and Atp6v1f and Atp6v1g3 and Atp6v1c2 and Atp6v1b1 and Atp6v1e2 and Atp6v1h and Atp6v1a) or (Atp6v1d and Atp6v1h and Atp6v1f and Atp6v1g2 and Atp6v1e2 and Atp6v1a and Atp6v1b2 and Atp6v1c1) or (Atp6v1d and Atp6v1f and Atp6v1c2 and Atp6v1g2 and Atp6v1a and Atp6v1e2 and Atp6v1h and Atp6v1b2) or (Atp6v1d and Atp6v1f and Atp6v1g2 and Atp6v1h and Atp6v1e1 and Atp6v1c1 and Atp6v1a and Atp6v1b2) or (Atp6v1d and Atp6v1h and Atp6v1f and Atp6v1g2 and Atp6v1e1 and Atp6v1a and Atp6v1c1 and Atp6v1b2) or (Atp6v1d and Atp6v1h and Atp6v1f and Atp6v1g3 and Atp6v1e1 and Atp6v1b1 and Atp6v1a and Atp6v1c1) or (Atp6v1d and Atp6v1f and Atp6v1c2 and Atp6v1e2 and Atp6v1g3 and Atp6v1h and Atp6v1a and Atp6v1b2) or (Atp6v1d and Atp6v1f and Atp6v1g3 and Atp6v1e1 and Atp6v1b1 and Atp6v1a and Atp6v1h and Atp6v1c1) or (Atp6v1d and Atp6v1f and Atp6v1h and Atp6v1e1 and Atp6v1c2 and Atp6v1g2 and Atp6v1b1 and Atp6v1a) or (Atp6v1d and Atp6v1f and Atp6v1g2 and Atp6v1c1 and Atp6v1a and Atp6v1e2 and Atp6v1h and Atp6v1b2) or (Atp6v1d and Atp6v1h and Atp6v1f and Atp6v1a and Atp6v1e2 and Atp6v1g1 and Atp6v1c1 and Atp6v1b2) or (Atp6v1d and Atp6v1h and Atp6v1f and Atp6v1g2 and Atp6v1c2 and Atp6v1b1 and Atp6v1e2 and Atp6v1a) or (Atp6v1d and Atp6v1f and Atp6v1g2 and Atp6v1b1 and Atp6v1e1 and Atp6v1c1 and Atp6v1a and Atp6v1h) or (Atp6v1d and Atp6v1f and Atp6v1e2 and Atp6v1g3 and Atp6v1h and Atp6v1a and Atp6v1b2 and Atp6v1c1) or (Atp6v1d and Atp6v1h and Atp6v1f and Atp6v1g2 and Atp6v1e2 and Atp6v1c1 and Atp6v1a and Atp6v1b2) or (Atp6v1d and Atp6v1f and Atp6v1h and Atp6v1e1 and Atp6v1b1 and Atp6v1a and Atp6v1g3 and Atp6v1c1) or (Atp6v1d and Atp6v1h and Atp6v1f and Atp6v1g2 and Atp6v1e1 and Atp6v1c1 and Atp6v1b1 and Atp6v1a) or (Atp6v1d and Atp6v1f and Atp6v1e1 and Atp6v1a and Atp6v1h and Atp6v1g3 and Atp6v1c1 and Atp6v1b2) or (Atp6v1d and Atp6v1h and Atp6v1f and Atp6v1g2 and Atp6v1b1 and Atp6v1e2 and Atp6v1c1 and Atp6v1a) or (Atp6v1d and Atp6v1f and Atp6v1g2 and Atp6v1e2 and Atp6v1h and Atp6v1a and Atp6v1b2 and Atp6v1c1) or (Atp6v1d and Atp6v1h and Atp6v1f and Atp6v1b1 and Atp6v1a and Atp6v1e2 and Atp6v1g1 and Atp6v1c1) or (Atp6v1d and Atp6v1h and Atp6v1f and Atp6v1g2 and Atp6v1b1 and Atp6v1e2 and Atp6v1c1 and Atp6v1a) or (Atp6v1d and Atp6v1f and Atp6v1g3 and Atp6v1c2 and Atp6v1b1 and Atp6v1a and Atp6v1e2 and Atp6v1h) or (Atp6v1d and Atp6v1f and Atp6v1c2 and Atp6v1b1 and Atp6v1e2 and Atp6v1g3 and Atp6v1h and Atp6v1a) or (Atp6v1d and Atp6v1f and Atp6v1g2 and Atp6v1b1 and Atp6v1h and Atp6v1e1 and Atp6v1a and Atp6v1c1) or (Atp6v1d and Atp6v1h and Atp6v1f and Atp6v1g3 and Atp6v1e1 and Atp6v1c1 and Atp6v1a and Atp6v1b2) or (Atp6v1d and Atp6v1h and Atp6v1f and Atp6v1g3 and Atp6v1e2 and Atp6v1a and Atp6v1b2 and Atp6v1c1) or (Atp6v1d and Atp6v1f and Atp6v1g3 and Atp6v1e1 and Atp6v1a and Atp6v1h and Atp6v1c1 and Atp6v1b2) or (Atp6v1d and Atp6v1h and Atp6v1f and Atp6v1b1 and Atp6v1e2 and Atp6v1g3 and Atp6v1c1 and Atp6v1a) or (Atp6v1d and Atp6v1f and Atp6v1e2 and Atp6v1g3 and Atp6v1h and Atp6v1c1 and Atp6v1a and Atp6v1b2) or (Atp6v1d and Atp6v1f and Atp6v1c2 and Atp6v1g2 and Atp6v1b1 and Atp6v1e2 and Atp6v1h and Atp6v1a) or (Atp6v1d and Atp6v1h and Atp6v1f and Atp6v1g3 and Atp6v1e1 and Atp6v1c2 and Atp6v1a and Atp6v1b2) or (Atp6v1d and Atp6v1h and Atp6v1f and Atp6v1c2 and Atp6v1a and Atp6v1e2 and Atp6v1g1 and Atp6v1b2) or (Atp6v1d and Atp6v1f and Atp6v1c1 and Atp6v1g2 and Atp6v1a and Atp6v1e2 and Atp6v1h and Atp6v1b2) or (Atp6v1d and Atp6v1f and Atp6v1g3 and Atp6v1b1 and Atp6v1e2 and Atp6v1h and Atp6v1c1 and Atp6v1a) or (Atp6v1d and Atp6v1h and Atp6v1f and Atp6v1e1 and Atp6v1g2 and Atp6v1b1 and Atp6v1a and Atp6v1c1) or (Atp6v1d and Atp6v1f and Atp6v1h and Atp6v1g3 and Atp6v1e1 and Atp6v1c2 and Atp6v1a and Atp6v1b2) or (Atp6v1d and Atp6v1h and Atp6v1f and Atp6v1e1 and Atp6v1c1 and Atp6v1a and Atp6v1g3 and Atp6v1b2) or (Atp6v1d and Atp6v1h and Atp6v1f and Atp6v1g2 and Atp6v1e2 and Atp6v1c1 and Atp6v1a and Atp6v1b2) or (Atp6v1d and Atp6v1f and Atp6v1g2 and Atp6v1h and Atp6v1e1 and Atp6v1a and Atp6v1b2 and Atp6v1c1) or (Atp6v1d and Atp6v1f and Atp6v1g2 and Atp6v1e1 and Atp6v1c1 and Atp6v1a and Atp6v1h and Atp6v1b2) or (Atp6v1d and Atp6v1f and Atp6v1g2 and Atp6v1e2 and Atp6v1h and Atp6v1a and Atp6v1b2 and Atp6v1c1) or (Atp6v1d and Atp6v1f and Atp6v1g3 and Atp6v1e1 and Atp6v1c1 and Atp6v1a and Atp6v1h and Atp6v1b2) or (Atp6v1d and Atp6v1f and Atp6v1g3 and Atp6v1e2 and Atp6v1h and Atp6v1c1 and Atp6v1a and Atp6v1b2) or (Atp6v1d and Atp6v1f and Atp6v1e1 and Atp6v1c1 and Atp6v1a and Atp6v1h and Atp6v1g1 and Atp6v1b2) or (Atp6v1d and Atp6v1f and Atp6v1g2 and Atp6v1b1 and Atp6v1h and Atp6v1e1 and Atp6v1c1 and Atp6v1a) or (Atp6v1d and Atp6v1f and Atp6v1e1 and Atp6v1c2 and Atp6v1a and Atp6v1h and Atp6v1g3 and Atp6v1b2) or (Atp6v1d and Atp6v1h and Atp6v1f and Atp6v1e1 and Atp6v1c2 and Atp6v1a and Atp6v1g1 and Atp6v1b2) or (Atp6v1d and Atp6v1f and Atp6v1g3 and Atp6v1b1 and Atp6v1e2 and Atp6v1h and Atp6v1a and Atp6v1c1) or (Atp6v1d and Atp6v1f and Atp6v1h and Atp6v1g3 and Atp6v1e1 and Atp6v1b1 and Atp6v1a and Atp6v1c1) or (Atp6v1d and Atp6v1f and Atp6v1h and Atp6v1e1 and Atp6v1a and Atp6v1g3 and Atp6v1c1 and Atp6v1b2) or (Atp6v1d and Atp6v1f and Atp6v1a and Atp6v1e2 and Atp6v1h and Atp6v1g1 and Atp6v1c1 and Atp6v1b2) or (Atp6v1d and Atp6v1f and Atp6v1g2 and Atp6v1b1 and Atp6v1e2 and Atp6v1h and Atp6v1c1 and Atp6v1a) or (Atp6v1d and Atp6v1f and Atp6v1h and Atp6v1g3 and Atp6v1e1 and Atp6v1c1 and Atp6v1b1 and Atp6v1a) or (Atp6v1d and Atp6v1h and Atp6v1f and Atp6v1e1 and Atp6v1c2 and Atp6v1g2 and Atp6v1a and Atp6v1b2) or (Atp6v1d and Atp6v1f and Atp6v1g2 and Atp6v1b1 and Atp6v1h and Atp6v1e1 and Atp6v1a and Atp6v1c1) or (Atp6v1d and Atp6v1f and Atp6v1c2 and Atp6v1a and Atp6v1e2 and Atp6v1h and Atp6v1g1 and Atp6v1b2) or (Atp6v1d and Atp6v1h and Atp6v1f and Atp6v1e1 and Atp6v1c1 and Atp6v1a and Atp6v1g1 and Atp6v1b2) or (Atp6v1d and Atp6v1h and Atp6v1f and Atp6v1b1 and Atp6v1g3 and Atp6v1e1 and Atp6v1c1 and Atp6v1a) or (Atp6v1d and Atp6v1h and Atp6v1f and Atp6v1c1 and Atp6v1b1 and Atp6v1a and Atp6v1e2 and Atp6v1g1) or (Atp6v1d and Atp6v1f and Atp6v1e1 and Atp6v1c2 and Atp6v1b1 and Atp6v1a and Atp6v1h and Atp6v1g3) or (Atp6v1d and Atp6v1h and Atp6v1f and Atp6v1g2 and Atp6v1b1 and Atp6v1e2 and Atp6v1a and Atp6v1c1) or (Atp6v1d and Atp6v1h and Atp6v1f and Atp6v1c2 and Atp6v1b1 and Atp6v1a and Atp6v1e2 and Atp6v1g1) or (Atp6v1d and Atp6v1f and Atp6v1h and Atp6v1e1 and Atp6v1c2 and Atp6v1a and Atp6v1g3 and Atp6v1b2) or (Atp6v1d and Atp6v1f and Atp6v1c2 and Atp6v1a and Atp6v1e2 and Atp6v1h and Atp6v1g3 and Atp6v1b2) or (Atp6v1d and Atp6v1f and Atp6v1g2 and Atp6v1h and Atp6v1e1 and Atp6v1a and Atp6v1b2 and Atp6v1c1) or (Atp6v1d and Atp6v1f and Atp6v1g2 and Atp6v1h and Atp6v1e1 and Atp6v1c2 and Atp6v1a and Atp6v1b2) or (Atp6v1d and Atp6v1f and Atp6v1g3 and Atp6v1c2 and Atp6v1a and Atp6v1e2 and Atp6v1h and Atp6v1b2) or (Atp6v1d and Atp6v1f and Atp6v1e1 and Atp6v1c1 and Atp6v1a and Atp6v1h and Atp6v1g3 and Atp6v1b2) or (Atp6v1d and Atp6v1h and Atp6v1f and Atp6v1g3 and Atp6v1b1 and Atp6v1e2 and Atp6v1c1 and Atp6v1a) or (Atp6v1d and Atp6v1f and Atp6v1h and Atp6v1c2 and Atp6v1b1 and Atp6v1a and Atp6v1e2 and Atp6v1g1) or (Atp6v1d and Atp6v1h and Atp6v1f and Atp6v1e2 and Atp6v1g3 and Atp6v1a and Atp6v1b2 and Atp6v1c1) or (Atp6v1d and Atp6v1h and Atp6v1f and Atp6v1c2 and Atp6v1e2 and Atp6v1g3 and Atp6v1a and Atp6v1b2) or (Atp6v1d and Atp6v1f and Atp6v1b1 and Atp6v1g1 and Atp6v1h and Atp6v1e1 and Atp6v1c1 and Atp6v1a) or (Atp6v1d and Atp6v1h and Atp6v1f and Atp6v1e1 and Atp6v1c1 and Atp6v1b1 and Atp6v1a and Atp6v1g1) or (Atp6v1d and Atp6v1f and Atp6v1g2 and Atp6v1b1 and Atp6v1a and Atp6v1e2 and Atp6v1h and Atp6v1c1) or (Atp6v1d and Atp6v1f and Atp6v1h and Atp6v1g3 and Atp6v1e1 and Atp6v1c2 and Atp6v1b1 and Atp6v1a) or (Atp6v1d and Atp6v1f and Atp6v1b1 and Atp6v1g1 and Atp6v1h and Atp6v1e1 and Atp6v1a and Atp6v1c1) or (Atp6v1d and Atp6v1f and Atp6v1g1 and Atp6v1h and Atp6v1e1 and Atp6v1a and Atp6v1b2 and Atp6v1c1) or (Atp6v1d and Atp6v1f and Atp6v1e1 and Atp6v1c2 and Atp6v1b1 and Atp6v1a and Atp6v1h and Atp6v1g1) or (Atp6v1d and Atp6v1h and Atp6v1f and Atp6v1g2 and Atp6v1c2 and Atp6v1e2 and Atp6v1a and Atp6v1b2) or (Atp6v1d and Atp6v1f and Atp6v1e1 and Atp6v1c2 and Atp6v1g2 and Atp6v1b1 and Atp6v1a and Atp6v1h) or (Atp6v1d and Atp6v1f and Atp6v1b1 and Atp6v1e2 and Atp6v1g3 and Atp6v1h and Atp6v1a and Atp6v1c1) or (Atp6v1d and Atp6v1f and Atp6v1b1 and Atp6v1g3 and Atp6v1e1 and Atp6v1c1 and Atp6v1a and Atp6v1h) or (Atp6v1d and Atp6v1h and Atp6v1f and Atp6v1g3 and Atp6v1c2 and Atp6v1b1 and Atp6v1e2 and Atp6v1a) or (Atp6v1d and Atp6v1h and Atp6v1f and Atp6v1e1 and Atp6v1b1 and Atp6v1a and Atp6v1g3 and Atp6v1c1) or (Atp6v1d and Atp6v1h and Atp6v1f and Atp6v1g3 and Atp6v1e2 and Atp6v1c1 and Atp6v1a and Atp6v1b2) or (Atp6v1d and Atp6v1f and Atp6v1e1 and Atp6v1b1 and Atp6v1a and Atp6v1h and Atp6v1g1 and Atp6v1c1) or (Atp6v1d and Atp6v1f and Atp6v1g2 and Atp6v1c2 and Atp6v1b1 and Atp6v1e2 and Atp6v1h and Atp6v1a) or (Atp6v1d and Atp6v1f and Atp6v1h and Atp6v1e1 and Atp6v1c1 and Atp6v1a and Atp6v1g3 and Atp6v1b2) or (Atp6v1d and Atp6v1f and Atp6v1c2 and Atp6v1g2 and Atp6v1e2 and Atp6v1h and Atp6v1a and Atp6v1b2) or (Atp6v1d and Atp6v1f and Atp6v1g2 and Atp6v1b1 and Atp6v1e2 and Atp6v1h and Atp6v1a and Atp6v1c1) or (Atp6v1d and Atp6v1h and Atp6v1f and Atp6v1e1 and Atp6v1a and Atp6v1g1 and Atp6v1c1 and Atp6v1b2) or (Atp6v1d and Atp6v1f and Atp6v1g2 and Atp6v1b1 and Atp6v1a and Atp6v1e2 and Atp6v1h and Atp6v1c1) or (Atp6v1d and Atp6v1f and Atp6v1g2 and Atp6v1b1 and Atp6v1h and Atp6v1e1 and Atp6v1c1 and Atp6v1a) or (Atp6v1d and Atp6v1h and Atp6v1f and Atp6v1g2 and Atp6v1e1 and Atp6v1c1 and Atp6v1a and Atp6v1b2) or (Atp6v1d and Atp6v1f and Atp6v1g2 and Atp6v1h and Atp6v1e1 and Atp6v1c1 and Atp6v1a and Atp6v1b2) or (Atp6v1d and Atp6v1f and Atp6v1g3 and Atp6v1c1 and Atp6v1a and Atp6v1e2 and Atp6v1h and Atp6v1b2) or (Atp6v1d and Atp6v1h and Atp6v1f and Atp6v1g3 and Atp6v1e1 and Atp6v1a and Atp6v1c1 and Atp6v1b2) or (Atp6v1d and Atp6v1f and Atp6v1g2 and Atp6v1c2 and Atp6v1a and Atp6v1e2 and Atp6v1h and Atp6v1b2) or (Atp6v1d and Atp6v1f and Atp6v1g3 and Atp6v1e2 and Atp6v1h and Atp6v1a and Atp6v1b2 and Atp6v1c1) or (Atp6v1d and Atp6v1f and Atp6v1g2 and Atp6v1e1 and Atp6v1a and Atp6v1h and Atp6v1b2 and Atp6v1c1) or (Atp6v1d and Atp6v1f and Atp6v1g2 and Atp6v1b1 and Atp6v1e1 and Atp6v1a and Atp6v1h and Atp6v1c1) or (Atp6v1d and Atp6v1f and Atp6v1h and Atp6v1c2 and Atp6v1a and Atp6v1e2 and Atp6v1g1 and Atp6v1b2) or (Atp6v1d and Atp6v1f and Atp6v1g3 and Atp6v1c1 and Atp6v1b1 and Atp6v1a and Atp6v1e2 and Atp6v1h) or (Atp6v1d and Atp6v1h and Atp6v1f and Atp6v1g2 and Atp6v1b1 and Atp6v1e2 and Atp6v1a and Atp6v1c1) or (Atp6v1d and Atp6v1f and Atp6v1g3 and Atp6v1a and Atp6v1e2 and Atp6v1h and Atp6v1c1 and Atp6v1b2) or (Atp6v1d and Atp6v1f and Atp6v1g3 and Atp6v1e1 and Atp6v1c1 and Atp6v1b1 and Atp6v1a and Atp6v1h) or (Atp6v1d and Atp6v1h and Atp6v1f and Atp6v1g3 and Atp6v1e1 and Atp6v1c2 and Atp6v1b1 and Atp6v1a) or (Atp6v1d and Atp6v1f and Atp6v1h and Atp6v1g3 and Atp6v1e1 and Atp6v1a and Atp6v1c1 and Atp6v1b2) or (Atp6v1d and Atp6v1h and Atp6v1f and Atp6v1g2 and Atp6v1e2 and Atp6v1a and Atp6v1b2 and Atp6v1c1) or (Atp6v1d and Atp6v1f and Atp6v1h and Atp6v1b1 and Atp6v1a and Atp6v1e2 and Atp6v1g1 and Atp6v1c1) or (Atp6v1d and Atp6v1f and Atp6v1h and Atp6v1g3 and Atp6v1e1 and Atp6v1c1 and Atp6v1a and Atp6v1b2) or (Atp6v1d and Atp6v1f and Atp6v1e1 and Atp6v1c2 and Atp6v1g2 and Atp6v1a and Atp6v1h and Atp6v1b2) or (Atp6v1d and Atp6v1f and Atp6v1c1 and Atp6v1g2 and Atp6v1b1 and Atp6v1a and Atp6v1e2 and Atp6v1h) or (Atp6v1d and Atp6v1h and Atp6v1f and Atp6v1g3 and Atp6v1c2 and Atp6v1e2 and Atp6v1a and Atp6v1b2) or (Atp6v1d and Atp6v1f and Atp6v1h and Atp6v1e1 and Atp6v1c2 and Atp6v1b1 and Atp6v1a and Atp6v1g3) or (Atp6v1d and Atp6v1h and Atp6v1f and Atp6v1e1 and Atp6v1c2 and Atp6v1b1 and Atp6v1a and Atp6v1g1) or (Atp6v1d and Atp6v1f and Atp6v1c1 and Atp6v1a and Atp6v1e2 and Atp6v1h and Atp6v1g3 and Atp6v1b2) or (Atp6v1d and Atp6v1f and Atp6v1e1 and Atp6v1a and Atp6v1h and Atp6v1g1 and Atp6v1c1 and Atp6v1b2) or (Atp6v1d and Atp6v1h and Atp6v1f and Atp6v1g2 and Atp6v1e1 and Atp6v1b1 and Atp6v1a and Atp6v1c1) or (Atp6v1d and Atp6v1f and Atp6v1g2 and Atp6v1h and Atp6v1e1 and Atp6v1c2 and Atp6v1b1 and Atp6v1a) or (Atp6v1d and Atp6v1f and Atp6v1c1 and Atp6v1a and Atp6v1e2 and Atp6v1h and Atp6v1g1 and Atp6v1b2) or (Atp6v1d and Atp6v1f and Atp6v1b1 and Atp6v1a and Atp6v1e2 and Atp6v1h and Atp6v1g1 and Atp6v1c1) or (Atp6v1d and Atp6v1f and Atp6v1g2 and Atp6v1e2 and Atp6v1h and Atp6v1c1 and Atp6v1a and Atp6v1b2) or (Atp6v1d and Atp6v1h and Atp6v1f and Atp6v1e1 and Atp6v1c2 and Atp6v1g2 and Atp6v1b1 and Atp6v1a) or (Atp6v1d and Atp6v1h and Atp6v1f and Atp6v1e2 and Atp6v1g3 and Atp6v1c1 and Atp6v1a and Atp6v1b2) or (Atp6v1d and Atp6v1f and Atp6v1e1 and Atp6v1b1 and Atp6v1a and Atp6v1h and Atp6v1g3 and Atp6v1c1) or (Atp6v1d and Atp6v1h and Atp6v1f and Atp6v1c1 and Atp6v1a and Atp6v1e2 and Atp6v1g1 and Atp6v1b2) or (Atp6v1d and Atp6v1f and Atp6v1g2 and Atp6v1e1 and Atp6v1c1 and Atp6v1a and Atp6v1h and Atp6v1b2) or (Atp6v1d and Atp6v1f and Atp6v1g1 and Atp6v1h and Atp6v1e1 and Atp6v1c1 and Atp6v1a and Atp6v1b2) or (Atp6v1d and Atp6v1h and Atp6v1f and Atp6v1e1 and Atp6v1c1 and Atp6v1g2 and Atp6v1b1 and Atp6v1a) or (Atp6v1d and Atp6v1f and Atp6v1g3 and Atp6v1b1 and Atp6v1a and Atp6v1e2 and Atp6v1h and Atp6v1c1) or (Atp6v1d and Atp6v1f and Atp6v1g3 and Atp6v1e1 and Atp6v1c2 and Atp6v1a and Atp6v1h and Atp6v1b2) or (Atp6v1d and Atp6v1f and Atp6v1g2 and Atp6v1a and Atp6v1e2 and Atp6v1h and Atp6v1c1 and Atp6v1b2) or (Atp6v1d and Atp6v1f and Atp6v1g2 and Atp6v1c2 and Atp6v1e2 and Atp6v1h and Atp6v1a and Atp6v1b2) or (Atp6v1d and Atp6v1f and Atp6v1h and Atp6v1c1 and Atp6v1b1 and Atp6v1a and Atp6v1e2 and Atp6v1g1) or (Atp6v1d and Atp6v1h and Atp6v1f and Atp6v1e1 and Atp6v1c2 and Atp6v1a and Atp6v1g3 and Atp6v1b2) or (Atp6v1d and Atp6v1h and Atp6v1f and Atp6v1c2 and Atp6v1g2 and Atp6v1b1 and Atp6v1e2 and Atp6v1a) or (Atp6v1d and Atp6v1f and Atp6v1g2 and Atp6v1e1 and Atp6v1a and Atp6v1h and Atp6v1b2 and Atp6v1c1) or (Atp6v1d and Atp6v1f and Atp6v1g2 and Atp6v1c2 and Atp6v1b1 and Atp6v1a and Atp6v1e2 and Atp6v1h) or (Atp6v1d and Atp6v1f and Atp6v1h and Atp6v1e1 and Atp6v1c2 and Atp6v1a and Atp6v1g1 and Atp6v1b2) or (Atp6v1d and Atp6v1f and Atp6v1c2 and Atp6v1g2 and Atp6v1b1 and Atp6v1a and Atp6v1e2 and Atp6v1h) or (Atp6v1d and Atp6v1h and Atp6v1f and Atp6v1c2 and Atp6v1g2 and Atp6v1e2 and Atp6v1a and Atp6v1b2) or (Atp6v1d and Atp6v1f and Atp6v1b1 and Atp6v1e2 and Atp6v1g3 and Atp6v1h and Atp6v1c1 and Atp6v1a) or (Atp6v1d and Atp6v1f and Atp6v1h and Atp6v1e1 and Atp6v1c2 and Atp6v1g2 and Atp6v1a and Atp6v1b2) or (Atp6v1d and Atp6v1f and Atp6v1g2 and Atp6v1e1 and Atp6v1c2 and Atp6v1b1 and Atp6v1a and Atp6v1h) or (Atp6v1d and Atp6v1h and Atp6v1f and Atp6v1e1 and Atp6v1c1 and Atp6v1g2 and Atp6v1a and Atp6v1b2) or (Atp6v1d and Atp6v1f and Atp6v1h and Atp6v1a and Atp6v1e2 and Atp6v1g1 and Atp6v1c1 and Atp6v1b2) or (Atp6v1d and Atp6v1f and Atp6v1g2 and Atp6v1e2 and Atp6v1h and Atp6v1c1 and Atp6v1a and Atp6v1b2) or (Atp6v1d and Atp6v1f and Atp6v1g2 and Atp6v1b1 and Atp6v1e2 and Atp6v1h and Atp6v1a and Atp6v1c1) or (Atp6v1d and Atp6v1f and Atp6v1g2 and Atp6v1b1 and Atp6v1e2 and Atp6v1h and Atp6v1c1 and Atp6v1a) or (Atp6v1d and Atp6v1f and Atp6v1c1 and Atp6v1b1 and Atp6v1a and Atp6v1e2 and Atp6v1h and Atp6v1g3) or (Atp6v1d and Atp6v1f and Atp6v1g2 and Atp6v1e1 and Atp6v1c2 and Atp6v1a and Atp6v1h and Atp6v1b2) or (Atp6v1d and Atp6v1f and Atp6v1h and Atp6v1c1 and Atp6v1a and Atp6v1e2 and Atp6v1g1 and Atp6v1b2) or (Atp6v1d and Atp6v1f and Atp6v1g3 and Atp6v1c2 and Atp6v1e2 and Atp6v1h and Atp6v1a and Atp6v1b2) or (Atp6v1d and Atp6v1f and Atp6v1c1 and Atp6v1b1 and Atp6v1a and Atp6v1e2 and Atp6v1h and Atp6v1g1) or (Atp6v1d and Atp6v1f and Atp6v1e1 and Atp6v1c1 and Atp6v1b1 and Atp6v1a and Atp6v1h and Atp6v1g1) or (Atp6v1d and Atp6v1h and Atp6v1f and Atp6v1g2 and Atp6v1e1 and Atp6v1c2 and Atp6v1b1 and Atp6v1a) or (Atp6v1d and Atp6v1f and Atp6v1c2 and Atp6v1b1 and Atp6v1a and Atp6v1e2 and Atp6v1h and Atp6v1g1) or (Atp6v1d and Atp6v1f and Atp6v1g3 and Atp6v1e1 and Atp6v1c2 and Atp6v1b1 and Atp6v1a and Atp6v1h) or (Atp6v1d and Atp6v1f and Atp6v1g2 and Atp6v1b1 and Atp6v1e1 and Atp6v1a and Atp6v1h and Atp6v1c1) or (Atp6v1d and Atp6v1h and Atp6v1f and Atp6v1e1 and Atp6v1g2 and Atp6v1a and Atp6v1c1 and Atp6v1b2) or (Atp6v1d and Atp6v1h and Atp6v1f and Atp6v1b1 and Atp6v1e2 and Atp6v1g3 and Atp6v1a and Atp6v1c1) or (Atp6v1d and Atp6v1f and Atp6v1g2 and Atp6v1a and Atp6v1e2 and Atp6v1h and Atp6v1c1 and Atp6v1b2) or (Atp6v1d and Atp6v1h and Atp6v1f and Atp6v1c2 and Atp6v1b1 and Atp6v1e2 and Atp6v1g3 and Atp6v1a) or (Atp6v1d and Atp6v1h and Atp6v1f and Atp6v1g3 and Atp6v1b1 and Atp6v1e2 and Atp6v1a and Atp6v1c1) or (Atp6v1d and Atp6v1f and Atp6v1a and Atp6v1e2 and Atp6v1h and Atp6v1g3 and Atp6v1c1 and Atp6v1b2) or (Atp6v1d and Atp6v1f and Atp6v1g2 and Atp6v1c1 and Atp6v1b1 and Atp6v1a and Atp6v1e2 and Atp6v1h) or (Atp6v1d and Atp6v1h and Atp6v1f and Atp6v1e1 and Atp6v1c2 and Atp6v1b1 and Atp6v1a and Atp6v1g3) or (Atp6v1d and Atp6v1h and Atp6v1f and Atp6v1e1 and Atp6v1b1 and Atp6v1a and Atp6v1g1 and Atp6v1c1) or (Atp6v1d and Atp6v1h and Atp6v1f and Atp6v1e1 and Atp6v1a and Atp6v1g3 and Atp6v1c1 and Atp6v1b2) or (Atp6v1d and Atp6v1f and Atp6v1h and Atp6v1e1 and Atp6v1c2 and Atp6v1b1 and Atp6v1a and Atp6v1g1) or (Atp6v1d and Atp6v1f and Atp6v1b1 and Atp6v1a and Atp6v1e2 and Atp6v1h and Atp6v1g3 and Atp6v1c1) or (Atp6v1d and Atp6v1f and Atp6v1c2 and Atp6v1b1 and Atp6v1a and Atp6v1e2 and Atp6v1h and Atp6v1g3) or (Atp6v1d and Atp6v1h and Atp6v1f and Atp6v1g3 and Atp6v1e1 and Atp6v1c1 and Atp6v1b1 and Atp6v1a) or (Atp6v1d and Atp6v1f and Atp6v1g2 and Atp6v1b1 and Atp6v1e1 and Atp6v1c1 and Atp6v1a and Atp6v1h) or (Atp6v1d and Atp6v1h and Atp6v1f and Atp6v1g2 and Atp6v1e1 and Atp6v1c2 and Atp6v1a and Atp6v1b2) or (Atp6v1d and Atp6v1f and Atp6v1b1 and Atp6v1g3 and Atp6v1h and Atp6v1e1 and Atp6v1c1 and Atp6v1a))

10. BiGGRxn76
   hyaluronan [cytosol] <-> hyaluronan [lysosome]
   Genes: Hyal2 or Hyal1 or Hyal3 or Hyal4 or Cemip2 or LOC100759710 or LOC100759996 or LOC100760289 or Cemip or LOC100764094 or LOC100767253 or LOC103158809

11. choline phosphate intracellular transport
   choline phosphate c5h13no4p [cytosol] <-> choline phosphate c5h13no4p [lysosome]

12. CoA transport in lysosome via diffusion
   coenzyme a [cytosol] <-> coenzyme a [lysosome]

13. chondroitin sulfate A transport, extracellular to lysosome
   chondroitin sulfate a (galnac4s-glca) proteoglycan [extracellular space] -> chondroitin sulfate a (galnac4s-glca) proteoglycan [lysosome]

14. chondroitin sulfate B transport, extracellular to lysosome
   chondroitin sulfate b / dermatan sulfate (idoa2s-galnac4s) proteoglycan [extracellular space] -> chondroitin sulfate b / dermatan sulfate (idoa2s-galnac4s) proteoglycan [lysosome]

15. chondroitin sulfate C transport, extracellular to lysosome
   chondroitin sulfate c (galnac6s-glca) proteoglycan [extracellular space] -> chondroitin sulfate c (galnac6s-glca) proteoglycan [lysosome]

16. chondroitin sulfate D transport, extracellular to lysosome
   chondroitin sulfate d (glcnac6s-glca2s) proteoglycan [extracellular space] -> chondroitin sulfate d (glcnac6s-glca2s) proteoglycan [lysosome]

17. chondroitin sulfate E transport, extracellular to lysosome
   chondroitin sulfate e (galnac4,6dis-glca) proteoglycan [extracellular space] -> chondroitin sulfate e (galnac4,6dis-glca) proteoglycan [lysosome]

18. dihydrofolate reversible lysosomal transport
   7,8-dihydrofolate [cytosol] <-> 7,8-dihydrofolate [lysosome]

19. digalside hs intracellular transport
   digalactosylceramide [cytosol] <-> digalactosylceramide [lysosome]

20. L-fucose efflux from lysosome
   l-fucose [lysosome] -> l-fucose [cytosol]

21. galactose efflux from lysosome
   d-galactose [lysosome] -> d-galactose [cytosol]

22. globoside intracellular transport
   globoside [cytosol] <-> globoside [lysosome]

23. glucose efflux from lysosome
   d-glucose [lysosome] -> d-glucose [cytosol]

24. glucuronate transport, lysososme
   proton [cytosol] + d-glucuronate [cytosol] <-> proton [lysosome] + d-glucuronate [lysosome]
   Genes: Slc17a5

25. Glutamate transport, lysosomal
   l-glutamate(1-) [lysosome] -> l-glutamate(1-) [cytosol]

26. Ganglioside Gm1 Endocytosis
   ganglioside gm1 [extracellular space] -> ganglioside gm1 [lysosome]

27. guanosine facilated transport from lysosome
   guanosine [lysosome] <-> guanosine [cytosol]
   Genes: Slc29a3

28. H2O transport, lysosomal
   h2o [cytosol] <-> h2o [lysosome]

29. heparan sulfate transport, extracellular to lysosome
   heparan sulfate proteoglycan [extracellular space] -> heparan sulfate proteoglycan [lysosome]

30. iduronate transport into lysososme
   proton [cytosol] + l-iduronate [cytosol] <-> proton [lysosome] + l-iduronate [lysosome]
   Genes: Slc17a5

31. keratan sulfate II (core 2) transport, extracellular to lysosome
   keratan sulfate ii (core 2-linked) [extracellular space] -> keratan sulfate ii (core 2-linked) [lysosome]

32. keratan sulfate II (core 4) transport, extracellular to lysosome
   keratan sulfate ii (core 4-linked) [extracellular space] -> keratan sulfate ii (core 4-linked) [lysosome]

33. keratan sulfate I transport, extracellular to lysosome
   keratan sulfate i [extracellular space] -> keratan sulfate i [lysosome]

34. lactose transport from cytosol to lysosome (via autophagocytosis)
   lactose [cytosol] -> lactose [lysosome]

35. mannose efflux from lysosome
   d-mannose [lysosome] -> d-mannose [cytosol]

36. fatty acid intracellular transport
   rtotal c [cytosol] <-> rtotal c [lysosome]

37. Sulfate transport (lysosome)
   sulfate [lysosome] <-> sulfate [cytosol]

38. sphingosine intracellular transport
   sphingosine cytosol [cytosol] <-> sphingosine cytosol [lysosome]

39. sphingomyelin intracellular transport
   sphingomyelin betaine [cytosol] <-> sphingomyelin betaine [lysosome]

40. SameRxns112
   amp c10h12n5o7p [lysosome] <-> amp c10h12n5o7p [cytosol]

41. SameRxns113
   deoxyguanosine [lysosome] <-> deoxyguanosine [cytosol]

42. SameRxns114
   DGMP [lysosome] <-> dgmp c10h12n5o7p [cytosol]

43. SameRxns115
   gmp c10h12n5o8p [lysosome] <-> gmp c10h12n5o8p [cytosol]

44. SameRxns116
   2-deoxyadenosine [lysosome] <-> deoxyadenosine [cytosol]

45. SameRxns119
   ump c9h11n2o9p [lysosome] <-> ump c9h11n2o9p [cytosol]

46. SameRxns120
   2'-deoxycytidine [lysosome] <-> deoxycytidine [cytosol]

47. SameRxns121
   dtmp c10h13n2o8p [lysosome] <-> dtmp c10h13n2o8p [cytosol]

48. 5,6,7,8-Tetrahydrofolate transport, diffusion, lysosomal
   5,6,7,8-tetrahydrofolate [cytosol] <-> 5,6,7,8-tetrahydrofolate [lysosome]

49. thymidine facilated transport from lysosome
   thymidine c10h14n2o5 [lysosome] <-> thymidine c10h14n2o5 [cytosol]
   Genes: Slc29a3

50. Uridine facilated transport from lysosome
   uridine [lysosome] <-> uridine [cytosol]
   Genes: Slc29a3

51. cholesterol vesicular transport
   chsterol c [lysosome] <-> chsterol c [cytosol]

52. Facilitated diffusion
   phosphate [lysosome] -> phosphate [cytosol]

53. Xylose efflux from lysosome
   aldehydo-d-xylose [lysosome] -> aldehydo-d-xylose [cytosol]

54. dCMP transport to lysosol
   dcmp c9h12n3o7p [cytosol] <-> DCMP [lysosome]

55. Transport of Dephospho Coenzyme A via Diffusion, Lysosomal
   dephospho coenzyme a [lysosome] <-> dephospho-coa [cytosol]

56. HMR_8491
   damp c10h12n5o6p [cytosol] <-> damp(2-) [lysosome]

57. Transport of Gd1B
   gd1b [cytosol] <-> gd1b [lysosome]

58. Adenosine 3', 5'-Bisphosphate Lysosome Transport
   adenosine 3',5'-bismonophosphate [lysosome] -> adenosine 3',5'-bismonophosphate [cytosol]

Genes: Slc17a5, Slc29a3, Atp6v0a4, Atp6v0b, Atp6v0c, Atp6v0e1, Atp6v0d2, Atp6v0d1, Atp6v0a1, Tcirg1, Atp6v0a2, Atp6v1d, Atp6v1f, Atp6v1e1, Atp6v1c2, Atp6v1a, Atp6v1h, Atp6v1g1, Atp6v1b2, Atp6v1g3, Atp6v1b1, Atp6v1e2, Atp6v1g2, Atp6v1c1, Hyal2, Hyal1, Hyal3, Hyal4, Cemip2, LOC100759710, LOC100759996, LOC100760289, Cemip, LOC100764094, LOC100767253, LOC103158809